Thiamine metabolism - Capnocytophaga sp. oral taxon 902
KEGG pathway capo00730
Organism: Capnocytophaga sp. oral taxon 902 (Prokaryotes > Bacteria > Bacteroidota > Capnocytophaga)
Projected from a reference pathway through KEGG orthologs, so not all of it need apply to this organism.
Class: Metabolism > Metabolism of cofactors and vitamins

Reactions
Thiamin monophosphate => Thiamin diphosphate. ATP + Thiamin monophosphate <=> ADP + Thiamin diphosphate (R00617, EC 2.7.4.16). Catalysed by thiamine-monophosphate kinase: thiL (HW278_03280).
Glycine => Iminoglycine. Glycine + Oxygen <=> Iminoglycine + Hydrogen peroxide (R07463, EC 1.4.3.19). Catalysed by glycine oxidase: HW278_06205.
Thiamin monophosphate => Thiamine. Thiamin monophosphate + H2O <=> Thiamine + Orthophosphate (R02135, EC 3.1.3.1, 3.1.3.100). Catalysed by alkaline phosphatase: HW278_03285; ribosome biogenesis GTPase / thiamine phosphate phosphatase: rsgA (HW278_03060).
Thiamin diphosphate => Thiamin monophosphate. Thiamin diphosphate + H2O <=> Thiamin monophosphate + Orthophosphate (R00615, EC 3.6.1.-). Catalysed by ribosome biogenesis GTPase / thiamine phosphate phosphatase: rsgA.
Thiamin diphosphate => Thiamin triphosphate. Thiamin diphosphate + ADP <=> Thiamin triphosphate + AMP (R11319, EC 2.7.4.3). Catalysed by adenylate kinase: HW278_03785.
D-Glyceraldehyde 3-phosphate + Pyruvate => 1-Deoxy-D-xylulose 5-phosphate. Pyruvate + D-Glyceraldehyde 3-phosphate <=> 1-Deoxy-D-xylulose 5-phosphate + CO2 (R05636, EC 2.2.1.7). Catalysed by 1-deoxy-D-xylulose-5-phosphate synthase: HW278_08675.
[Enzyme]-cysteine + L-Cysteine => [Enzyme]-S-sulfanylcysteine. [Enzyme]-cysteine + L-Cysteine <=> [Enzyme]-S-sulfanylcysteine + L-Alanine (R07460, EC 2.8.1.7). Catalysed by cysteine desulfurase: HW278_02125.
